AGORA2 Klebsiella oxytoca KCTC 1686: Glycerophospholipid metabolism (part 1 of 2)
Organism: Klebsiella oxytoca KCTC 1686
191 reactions and 36 genes.
Reactions are grouped by the subsystem they have in other AGORA2 strains.

- 14-methyl-hexa-decanoyl-ACP + Coenzyme A <-> acyl carrier protein + fa12coa,Anteiso-C17:0 CoA Anteisoheptadecanoyl-CoA in the cytoplasm. 14-methyl-hexa-decanoyl-ACP[acyl-carrier-protein] transferase (EC 2.3.1.180), encoded by g.23273.CDS.4270 or g.23273.CDS.3155. MetaNetX MNXR53361.
- 2-methylbutanoyl-CoA(4-) + acyl carrier protein <-> 2-methylbutanoyl-ACP,2-methylbutyryl-ACP + Coenzyme A in the cytoplasm. 2-methylbutanoyl-CoA[acyl-carrier-protein] transferase (EC 2.3.1.180), encoded by g.23273.CDS.4270 or g.23273.CDS.3155. MetaNetX MNXR53357.
- 12-methyl-tetra-decanoyl-ACP + Coenzyme A <-> acyl carrier protein + fa4coa,Anteiso-C15:0 CoA Anteisopentadecanoyl-CoA in the cytoplasm. 12-methyl-tetra-decanoyl-ACP[acyl-carrier-protein] transferase (EC 2.3.1.180), encoded by g.23273.CDS.3155 or g.23273.CDS.4270. MetaNetX MNXR53360.
- acyl carrier protein + isobutyryl-CoA(4-) <-> 2-methylpropionyl-ACP,isobutyryl-ACP + Coenzyme A in the cytoplasm. 2-methylpropionyl-CoA[acyl-carrier-protein] transferase (EC 2.3.1.180), encoded by g.23273.CDS.4270 or g.23273.CDS.3155. MetaNetX MNXR53359.
- 14-methyl-pentadecanoyl-ACP + Coenzyme A <-> acyl carrier protein + fa6coa,Iso-C16:0 CoA Isohexadecanoyl-CoA in the cytoplasm. 14-methyl-pentadecanoyl-ACP[acyl-carrier-protein] transferase (EC 2.3.1.180), encoded by g.23273.CDS.3155 or g.23273.CDS.4270. MetaNetX MNXR53365.
- 15-methyl-hexa-decanoyl-ACP + Coenzyme A <-> acyl carrier protein + fa11coa, Iso-C17:0 CoA Isoheptadecanoyl-CoA in the cytoplasm. 15-methyl-hexa-decanoyl-ACP[acyl-carrier-protein] transferase (EC 2.3.1.180), encoded by g.23273.CDS.3155 or g.23273.CDS.4270. MetaNetX MNXR53363.
- 13-methyl-tetra-decanoyl-ACP + Coenzyme A <-> acyl carrier protein + fa3coa,Iso-C15:0 CoA Isopentadecanoyl-CoA in the cytoplasm. 13-methyl-tetra-decanoyl-ACP[acyl-carrier-protein] transferase (EC 2.3.1.180), encoded by g.23273.CDS.3155 or g.23273.CDS.4270. MetaNetX MNXR53362.
- 12-methyl-tridecanoyl-ACP + Coenzyme A <-> acyl carrier protein + fa1coa,Iso-C14:0 CoA Isotetradecanoyl-CoA in the cytoplasm. 12-methyl-tridecanoyl-ACP[acyl-carrier-protein] transferase (EC 2.3.1.180), encoded by g.23273.CDS.4270 or g.23273.CDS.3155. MetaNetX MNXR53364.
- acyl carrier protein + Isovaleryl-CoA <-> 3-methylbutanoyl-ACP,isovaleryl-ACP + Coenzyme A in the cytoplasm. 3-methylbutanoyl-CoA[acyl-carrier-protein] transferase (EC 2.3.1.180), encoded by g.23273.CDS.4270 or g.23273.CDS.3155. MetaNetX MNXR53358.
- Coenzyme A + Palmitoyl-ACP (n-C16:0ACP) <-> acyl carrier protein + Palmitoyl-CoA (n-C16:0CoA) in the cytoplasm. hexadecanoyl-ACP[acyl-carrier-protein] transferase (EC 2.3.1.180), encoded by g.23273.CDS.4270 or g.23273.CDS.3155. MetaNetX MNXR78083.
- Coenzyme A + Octadecanoyl-ACP (n-C18:0ACP) <-> acyl carrier protein + Stearoyl-CoA (n-C18:0CoA) in the cytoplasm. stearyl-ACP[acyl-carrier-protein] transferase (EC 2.3.1.180), encoded by g.23273.CDS.3155 or g.23273.CDS.4270. MetaNetX MNXR53368.
- Coenzyme A + Myristoyl-ACP (n-C14:0ACP) <-> acyl carrier protein + Tetradecanoyl-CoA (n-C14:0CoA) in the cytoplasm. tetradecanoyl-ACP[acyl-carrier-protein] transferase (EC 2.3.1.180), encoded by g.23273.CDS.4270 or g.23273.CDS.3155. MetaNetX MNXR53366.
- 1-tetradecanoyl-sn-glycerol 3-phosphate + Tetradecanoyl-CoA (n-C14:0CoA) -> Coenzyme A + 1,2-ditetradecanoyl-sn-glycerol 3-phosphate in the cytoplasm. myristoyl-1-acylglycerol-3-phosphate O-acyltransferase (EC 2.3.1.51), encoded by g.23273.CDS.263. MetaNetX MNXR94333.
- CTP + proton + 1,2-ditetradecanoyl-sn-glycerol 3-phosphate -> CDP-1,2-ditetradecanoylglycerol + Diphosphate in the cytoplasm. CDP-diacylglycerol synthetase (n-C14:0) (EC 2.7.7.41), encoded by g.23273.CDS.2090. MetaNetX MNXR82152.
- CDP-1,2-ditetradecanoylglycerol + Water -> CMP + 2 proton + 1,2-ditetradecanoyl-sn-glycerol 3-phosphate in the cytoplasm. CDP-Diacylglycerol pyrophostatase (n-C14:0) (EC 3.6.1.26), encoded by g.23273.CDS.1387. MetaNetX MNXR81884.
- CDP-1,2-ditetradecanoylglycerol + Glycerol 3-phosphate -> CMP + proton + Phosphatidylglycerophosphate (ditetradecanoyl, n-C14:0) in the cytoplasm. Phosphatidylglycerol synthase (n-C14:0) (EC 2.7.8.5), encoded by g.23273.CDS.4685. MetaNetX MNXR69693.
- Water + Phosphatidylglycerophosphate (ditetradecanoyl, n-C14:0) -> Phosphatidylglycerol (ditetradecanoyl, n-C14:0) + hydrogenphosphate in the cytoplasm. phosphatidylglycerol phosphate phosphatase (n-C14:0) (EC 3.1.3.27), encoded by g.23273.CDS.2860 or g.23273.CDS.3854. MetaNetX MNXR94243.
- 2 Phosphatidylglycerol (ditetradecanoyl, n-C14:0) <-> cardiolipin (tetratetradecanoyl, n-C14:0) + Glycerol in the cytoplasm. myristoyl-cardiolipin synthase (EC 2.7.8.-), encoded by g.23273.CDS.3282 or g.23273.CDS.3387 or g.23273.CDS.3525 or g.23273.CDS.3231 or g.23273.CDS.4285. MetaNetX MNXR94338.
- 2 Phosphatidylglycerol (dihexadecanoyl, n-C16:0) <-> cardiolipin (tetrahexadecanoyl, n-C16:0) + Glycerol in the cytoplasm. palmitoyl-cardiolipin synthase (EC 2.7.8.-), encoded by g.23273.CDS.3525 or g.23273.CDS.3387 or g.23273.CDS.4285 or g.23273.CDS.3231 or g.23273.CDS.3282. MetaNetX MNXR80553.
- 2 Phosphatidylglycerol (dioctadecanoyl, n-C18:0) <-> cardiolipin (tetraoctadecanoyl, n-C18:0) + Glycerol in the cytoplasm. stearoyl-cardiolipin synthase (EC 2.7.8.-), encoded by g.23273.CDS.3525 or g.23273.CDS.3387 or g.23273.CDS.4285 or g.23273.CDS.3231 or g.23273.CDS.3282. MetaNetX MNXR80555.
- 2 Phosphatidylglycerol (12-methyl-tetradecanoyl, anteiso-C15) <-> cardiolipin (12-methyl-tetradecanoyl, anteiso-C15) + Glycerol in the cytoplasm. anteisopentadecanoyl-cardiolipin synthase (EC 2.7.8.-), encoded by g.23273.CDS.3282 or g.23273.CDS.3525 or g.23273.CDS.3387 or g.23273.CDS.3231 or g.23273.CDS.4285. MetaNetX MNXR80560.
- 2 Phosphatidylglycerol (14-methyl-hexadecanoyl, anteiso-C17) <-> cardiolipin (14-methyl-hexadecanoyl, anteiso-C17) + Glycerol in the cytoplasm. anteisoheptadecanoyl-cardiolipin synthase (EC 2.7.8.-), encoded by g.23273.CDS.3525 or g.23273.CDS.3387 or g.23273.CDS.3231 or g.23273.CDS.4285 or g.23273.CDS.3282. MetaNetX MNXR80557.
- 2 Phosphatidylglycerol (12-methyltridecanoyl, iso-C14) <-> cardiolipin (12-methyl-tridecanoyl, iso-C14) + Glycerol in the cytoplasm. isotetradecanoyl-cardiolipin synthase (EC 2.7.8.-), encoded by g.23273.CDS.3282 or g.23273.CDS.3387 or g.23273.CDS.3525 or g.23273.CDS.3231 or g.23273.CDS.4285. MetaNetX MNXR80558.
- 2 Phosphatidylglycerol (13-methyltetradecanoyl, iso-C15) <-> cardiolipin (13-methyl-tetradecanoyl, iso-C15) + Glycerol in the cytoplasm. isopentadecanoyl-cardiolipin synthase (EC 2.7.8.-), encoded by g.23273.CDS.4285 or g.23273.CDS.3231 or g.23273.CDS.3387 or g.23273.CDS.3525 or g.23273.CDS.3282. MetaNetX MNXR80559.
- 2 Phosphatidylglycerol (14-methylpentadecanoyl, iso-C16) <-> cardiolipin (14-methyl-pentadecanoyl, iso-C16) + Glycerol in the cytoplasm. isohexadecanoyl-cardiolipin synthase (EC 2.7.8.-), encoded by g.23273.CDS.3282 or g.23273.CDS.4285 or g.23273.CDS.3231 or g.23273.CDS.3387 or g.23273.CDS.3525. MetaNetX MNXR80561.
- 2 Phosphatidylglycerol (15-methyl-hexadecanoyl, iso-C17) <-> cardiolipin (15-methyl-hexadecanoyl, iso-C17) + Glycerol in the cytoplasm. isoheptadecanoyl-cardiolipin synthase (EC 2.7.8.-), encoded by g.23273.CDS.3231 or g.23273.CDS.4285 or g.23273.CDS.3387 or g.23273.CDS.3525 or g.23273.CDS.3282. MetaNetX MNXR80556.
- Glycerol + Nicotinamide adenine dinucleotide -> glycerone + proton + Nicotinamide adenine dinucleotide - reduced in the cytoplasm. Glycerol dehydrogenase (EC 1.1.1.6), encoded by g.23273.CDS.1762 or g.23273.CDS.5340 or g.23273.CDS.2514 or g.23273.CDS.722 or g.23273.CDS.1762 or g.23273.CDS.5340 or g.23273.CDS.722 or g.23273.CDS.2514. MetaNetX MNXR69172.
- ATP + glycerone -> ADP + Dihydroxyacetone phosphate + proton in the cytoplasm. dihydroxyacetone kinase (EC 2.7.1.29), encoded by g.23273.CDS.115 or g.23273.CDS.952. MetaNetX MNXR1537.
- Dihydroxyacetone phosphate + Water -> glycerone + hydrogenphosphate in the cytoplasm. Alkaline Phosphatase (EC 3.1.3.1), encoded by g.23273.CDS.2193. MetaNetX MNXR662.
- Glycerol 3-phosphate + Nicotinamide adenine dinucleotide <-> Dihydroxyacetone phosphate + proton + Nicotinamide adenine dinucleotide - reduced in the cytoplasm. Glycerol-3-Phosphate Dehydrogenase (NAD) (EC 1.1.1.94), encoded by g.23273.CDS.1690 or g.23273.CDS.1690. MetaNetX MNXR2438.
- ATP + Glycerol -> ADP + Glycerol 3-phosphate + proton in the cytoplasm. Glycerol Kinase (EC 2.7.1.30), encoded by g.23273.CDS.1083. Rhea 21647; KEGG R00847; MetaNetX MNXR100348.
- Dodecanoyl-ACP (n-C12:0ACP) + Glycerol 3-phosphate -> 1-acyl-sn-glycerol 3-phosphate(2-) + acyl carrier protein in the cytoplasm. glycerol-3-phosphate acyltransferase (C12:0) (EC 2.3.1.15), encoded by g.23273.CDS.1071 or (g.23273.CDS.3436 and g.23273.CDS.625). MetaNetX MNXR55513.
- 1-acyl-sn-glycerol 3-phosphate(2-) + Dodecanoyl-ACP (n-C12:0ACP) -> acyl carrier protein + 1,2-didodecanoyl-sn-glycerol 3-phosphate in the cytoplasm. 1-tetradecanoyl-sn-glycerol 3-phosphate O-acyltransferase (n-C12:0) (EC 2.3.1.51), encoded by g.23273.CDS.263. MetaNetX MNXR68311.
- CTP + proton + 1,2-didodecanoyl-sn-glycerol 3-phosphate -> CDP-1,2-didodecanoylglycerol + Diphosphate in the cytoplasm. CDP-diacylglycerol synthetase (n-C12:0) (EC 2.7.7.41), encoded by g.23273.CDS.2090. MetaNetX MNXR68647.
- CDP-1,2-didodecanoylglycerol + Water -> CMP + 2 proton + 1,2-didodecanoyl-sn-glycerol 3-phosphate in the cytoplasm. CDP-Diacylglycerol pyrophostatase (n-C12:0) (EC 3.6.1.26), encoded by g.23273.CDS.1387. MetaNetX MNXR68488.
- CDP-1,2-didodecanoylglycerol + Glycerol 3-phosphate -> CMP + proton + Phosphatidylglycerophosphate (didodecanoyl, n-C12:0) in the cytoplasm. Phosphatidylglycerol synthase (n-C12:0) (EC 2.7.8.5), encoded by g.23273.CDS.4685. MetaNetX MNXR69692.
- Water + Phosphatidylglycerophosphate (didodecanoyl, n-C12:0) -> Phosphatidylglycerol (didodecanoyl, n-C12:0) + hydrogenphosphate in the cytoplasm. phosphatidylglycerol phosphate phosphatase (n-C14:0) (EC 3.1.3.27), encoded by g.23273.CDS.2860 or g.23273.CDS.3854. MetaNetX MNXR69680.
- CDP-1,2-didodecanoylglycerol + L-serine -> CMP + proton + phosphatidylserine (didodecanoyl, n-C12:0) in the cytoplasm. Phosphatidylserine syntase (n-C12:0) (EC 2.7.8.8), encoded by g.23273.CDS.5262. MetaNetX MNXR69812.
- proton + phosphatidylserine (didodecanoyl, n-C12:0) -> Carbon dioxide + phosphatidylethanolamine (didodecanoyl, n-C12:0) in the cytoplasm. Phosphatidylserine decarboxylase (n-C12:0) (EC 4.1.1.65), encoded by g.23273.CDS.1172. MetaNetX MNXR84034.
- 1-acyl-sn-glycerol 3-phosphate(2-) + Water -> laurate + Glycerol 3-phosphate + proton in the cytoplasm. Lysophospholipase L1 (2-acylglycerophosphotidate, n-C12:0) (EC 3.1.1.5), encoded by g.23273.CDS.1995. MetaNetX MNXR3269.
- Glycerol 3-phosphate + Myristoyl-ACP (n-C14:0ACP) -> 1-tetradecanoyl-sn-glycerol 3-phosphate + acyl carrier protein in the cytoplasm. glycerol-3-phosphate acyltransferase (C14:0) (EC 2.3.1.15), encoded by g.23273.CDS.1071 or (g.23273.CDS.3436 and g.23273.CDS.625). MetaNetX MNXR69065.
- 1-tetradecanoyl-sn-glycerol 3-phosphate + Myristoyl-ACP (n-C14:0ACP) -> acyl carrier protein + 1,2-ditetradecanoyl-sn-glycerol 3-phosphate in the cytoplasm. 1-tetradecanoyl-sn-glycerol 3-phosphate O-acyltransferase (n-C14:0) (EC 2.3.1.51), encoded by g.23273.CDS.263. MetaNetX MNXR81582.
- 1-tetradecanoyl-sn-glycerol 3-phosphate + Water -> Glycerol 3-phosphate + proton + tetradecanoate (n-C14:0) in the cytoplasm. Lysophospholipase L1 (2-acylglycerophosphotidate, n-C14:0) (EC 3.1.1.5), encoded by g.23273.CDS.1995. MetaNetX MNXR3270.
- Glycerol 3-phosphate + cis-tetradec-7-enoyl-[acyl-carrier protein] (n-C14:1) -> 1-tetradec-7-enoyl-sn-glycerol 3-phosphate + acyl carrier protein in the cytoplasm. glycerol-3-phosphate acyltransferase (C14:1) (EC 2.3.1.15), encoded by g.23273.CDS.1071 or (g.23273.CDS.625 and g.23273.CDS.3436). MetaNetX MNXR69066.
- 1-tetradec-7-enoyl-sn-glycerol 3-phosphate + cis-tetradec-7-enoyl-[acyl-carrier protein] (n-C14:1) -> acyl carrier protein + 1,2-ditetradec-7-enoyl-sn-glycerol 3-phosphate in the cytoplasm. 1-tetradec-7-enoyl-sn-glycerol 3-phosphate O-acyltransferase (n-C14:1) (EC 2.3.1.51), encoded by g.23273.CDS.263. MetaNetX MNXR68313.
- CTP + proton + 1,2-ditetradec-7-enoyl-sn-glycerol 3-phosphate -> CDP-1,2-ditetradec-7-enoylglycerol + Diphosphate in the cytoplasm. CDP-diacylglycerol synthetase (n-C14:1) (EC 2.7.7.41), encoded by g.23273.CDS.2090. MetaNetX MNXR68649.
- CDP-1,2-ditetradec-7-enoylglycerol + Water -> CMP + 2 proton + 1,2-ditetradec-7-enoyl-sn-glycerol 3-phosphate in the cytoplasm. CDP-Diacylglycerol pyrophostatase (n-C14:1) (EC 3.6.1.26), encoded by g.23273.CDS.1387. MetaNetX MNXR68490.
- CDP-1,2-ditetradec-7-enoylglycerol + Glycerol 3-phosphate -> CMP + proton + Phosphatidylglycerophosphate (ditetradec-7-enoyl, n-C14:1) in the cytoplasm. Phosphatidylglycerol synthase (n-C14:1) (EC 2.7.8.5), encoded by g.23273.CDS.4685. MetaNetX MNXR69694.
- Water + Phosphatidylglycerophosphate (ditetradec-7-enoyl, n-C14:1) -> Phosphatidylglycerol (ditetradec-7-enoyl, n-C14:1) + hydrogenphosphate in the cytoplasm. phosphatidylglycerol phosphate phosphatase (n-C14:1) (EC 3.1.3.27), encoded by g.23273.CDS.2860 or g.23273.CDS.3854. MetaNetX MNXR94244.
- CDP-1,2-ditetradec-7-enoylglycerol + L-serine -> CMP + proton + phosphatidylserine (ditetradec-7-enoyl, n-C14:1) in the cytoplasm. Phosphatidylserine syntase (n-C14:1) (EC 2.7.8.8), encoded by g.23273.CDS.5262. MetaNetX MNXR69814.
- proton + phosphatidylserine (ditetradec-7-enoyl, n-C14:1) -> Carbon dioxide + phosphatidylethanolamine (ditetradec-7-enoyl, n-C14:1) in the cytoplasm. Phosphatidylserine decarboxylase (n-C14:1) (EC 4.1.1.65), encoded by g.23273.CDS.1172. MetaNetX MNXR94266.
- 1-tetradec-7-enoyl-sn-glycerol 3-phosphate + Water -> Glycerol 3-phosphate + proton + tetradecenoate (n-C14:1) in the cytoplasm. Lysophospholipase L1 (2-acylglycerophosphotidate, n-C14:1) (EC 3.1.1.5), encoded by g.23273.CDS.1995. MetaNetX MNXR69333.
- Glycerol 3-phosphate + Palmitoyl-ACP (n-C16:0ACP) -> 1-hexadecanoyl-sn-glycerol 3-phosphate + acyl carrier protein in the cytoplasm. glycerol-3-phosphate acyltransferase (C16:0) (EC 2.3.1.15), encoded by g.23273.CDS.1071 or (g.23273.CDS.3436 and g.23273.CDS.625). MetaNetX MNXR69067.
- 1-hexadecanoyl-sn-glycerol 3-phosphate + Palmitoyl-CoA (n-C16:0CoA) -> Coenzyme A + 1,2-dihexadecanoyl-sn-glycerol 3-phosphate in the cytoplasm. palmitoyl-1-acylglycerol-3-phosphate O-acyltransferase (EC 2.3.1.51), encoded by g.23273.CDS.263. MetaNetX MNXR94332.
- CTP + proton + 1,2-dihexadecanoyl-sn-glycerol 3-phosphate -> CDP-1,2-dihexadecanoylglycerol + Diphosphate in the cytoplasm. CDP-diacylglycerol synthetase (n-C16:0) (EC 2.7.7.41), encoded by g.23273.CDS.2090. MetaNetX MNXR82153.
- CDP-1,2-dihexadecanoylglycerol + Water -> CMP + 2 proton + 1,2-dihexadecanoyl-sn-glycerol 3-phosphate in the cytoplasm. CDP-Diacylglycerol pyrophostatase (n-C16:0) (EC 3.6.1.26), encoded by g.23273.CDS.1387. MetaNetX MNXR81885.
- CDP-1,2-dihexadecanoylglycerol + Glycerol 3-phosphate -> CMP + proton + Phosphatidylglycerophosphate (dihexadecanoyl, n-C16:0) in the cytoplasm. Phosphatidylglycerol synthase (n-C16:0) (EC 2.7.8.5), encoded by g.23273.CDS.4685. MetaNetX MNXR69695.
- Water + Phosphatidylglycerophosphate (dihexadecanoyl, n-C16:0) -> Phosphatidylglycerol (dihexadecanoyl, n-C16:0) + hydrogenphosphate in the cytoplasm. phosphatidylglycerol phosphate phosphatase (n-C16:0) (EC 3.1.3.27), encoded by g.23273.CDS.2860 or g.23273.CDS.3854. MetaNetX MNXR69683.
- CDP-1,2-dihexadecanoylglycerol + L-serine -> CMP + proton + phosphatidylserine (dihexadecanoyl, n-C16:0) in the cytoplasm. Phosphatidylserine syntase (n-C16:0) (EC 2.7.8.8), encoded by g.23273.CDS.5262. MetaNetX MNXR69815.
- proton + phosphatidylserine (dihexadecanoyl, n-C16:0) -> Carbon dioxide + phosphatidylethanolamine (dihexadecanoyl, n-C16:0) in the cytoplasm. Phosphatidylserine decarboxylase (n-C16:0) (EC 4.1.1.65), encoded by g.23273.CDS.1172. MetaNetX MNXR69804.
- 1-hexadecanoyl-sn-glycerol 3-phosphate + Palmitoyl-ACP (n-C16:0ACP) -> acyl carrier protein + 1,2-dihexadecanoyl-sn-glycerol 3-phosphate in the cytoplasm. 1-hexadecanoyl-sn-glycerol 3-phosphate O-acyltransferase (n-C16:0) (EC 2.3.1.51), encoded by g.23273.CDS.263. MetaNetX MNXR81583.
- 1-hexadecanoyl-sn-glycerol 3-phosphate + Water -> Glycerol 3-phosphate + proton + Hexadecanoate (n-C16:0) in the cytoplasm. Lysophospholipase L1 (2-acylglycerophosphotidate, n-C16:0) (EC 3.1.1.5), encoded by g.23273.CDS.1995. MetaNetX MNXR69334.
- Glycerol 3-phosphate + cis-hexadec-9-enoyl-[acyl-carrier protein] (n-C16:1) -> 1-hexadec-9-enoyl-sn-glycerol 3-phosphate + acyl carrier protein in the cytoplasm. glycerol-3-phosphate acyltransferase (C16:1) (EC 2.3.1.15), encoded by g.23273.CDS.1071 or (g.23273.CDS.625 and g.23273.CDS.3436). MetaNetX MNXR82925.
- 1-hexadec-9-enoyl-sn-glycerol 3-phosphate + cis-hexadec-9-enoyl-[acyl-carrier protein] (n-C16:1) -> acyl carrier protein + 1,2-dihexadec-9-enoyl-sn-glycerol 3-phosphate in the cytoplasm. 1-hexadec-7-enoyl-sn-glycerol 3-phosphate O-acyltransferase (n-C16:1) (EC 2.3.1.51), encoded by g.23273.CDS.263. MetaNetX MNXR81585.
- CTP + proton + 1,2-dihexadec-9-enoyl-sn-glycerol 3-phosphate -> CDP-1,2-dihexadec-9-enoylglycerol + Diphosphate in the cytoplasm. CDP-diacylglycerol synthetase (n-C16:1) (EC 2.7.7.41), encoded by g.23273.CDS.2090. MetaNetX MNXR68652.
- CDP-1,2-dihexadec-9-enoylglycerol + Water -> CMP + 2 proton + 1,2-dihexadec-9-enoyl-sn-glycerol 3-phosphate in the cytoplasm. CDP-Diacylglycerol pyrophostatase (n-C16:1) (EC 3.6.1.26), encoded by g.23273.CDS.1387. MetaNetX MNXR68493.
- CDP-1,2-dihexadec-9-enoylglycerol + Glycerol 3-phosphate -> CMP + proton + Phosphatidylglycerophosphate (dihexadec-9-enoyl, n-C16:1) in the cytoplasm. Phosphatidylglycerol synthase (n-C16:1) (EC 2.7.8.5), encoded by g.23273.CDS.4685. MetaNetX MNXR69697.
- Water + Phosphatidylglycerophosphate (dihexadec-9-enoyl, n-C16:1) -> Phosphatidylglycerol (dihexadec-9-enoyl, n-C16:1) + hydrogenphosphate in the cytoplasm. phosphatidylglycerol phosphate phosphatase (n-C16:1) (EC 3.1.3.27), encoded by g.23273.CDS.2860 or g.23273.CDS.3854. MetaNetX MNXR69685.
- CDP-1,2-dihexadec-9-enoylglycerol + L-serine -> CMP + proton + phosphatidylserine (dihexadec-9-enoyl, n-C16:1) in the cytoplasm. Phosphatidylserine syntase (n-C16:1) (EC 2.7.8.8), encoded by g.23273.CDS.5262. MetaNetX MNXR69816.
- proton + phosphatidylserine (dihexadec-9-enoyl, n-C16:1) -> Carbon dioxide + phosphatidylethanolamine (dihexadec-9enoyl, n-C16:1) in the cytoplasm. Phosphatidylserine decarboxylase (n-C16:1) (EC 4.1.1.65), encoded by g.23273.CDS.1172. MetaNetX MNXR84036.
- 1-hexadec-9-enoyl-sn-glycerol 3-phosphate + Water -> Glycerol 3-phosphate + proton + Hexadecenoate (n-C16:1) in the cytoplasm. Lysophospholipase L1 (2-acylglycerophosphotidate, n-C16:1) (EC 3.1.1.5), encoded by g.23273.CDS.1995. MetaNetX MNXR80380.
- Glycerol 3-phosphate + Octadecanoyl-ACP (n-C18:0ACP) -> 1-octadecanoyl-sn-glycerol 3-phosphate + acyl carrier protein in the cytoplasm. glycerol-3-phosphate acyltransferase (C18:0) (EC 2.3.1.15), encoded by g.23273.CDS.1071 or (g.23273.CDS.3436 and g.23273.CDS.625). MetaNetX MNXR82926.
- 1-octadecanoyl-sn-glycerol 3-phosphate + Stearoyl-CoA (n-C18:0CoA) -> Coenzyme A + 1,2-dioctadecanoyl-sn-glycerol 3-phosphate in the cytoplasm. stearoyl-1-acylglycerol-3-phosphate O-acyltransferase (EC 2.3.1.51), encoded by g.23273.CDS.263. MetaNetX MNXR94334.
- CTP + proton + 1,2-dioctadecanoyl-sn-glycerol 3-phosphate -> CDP-1,2-dioctadecanoylglycerol + Diphosphate in the cytoplasm. CDP-diacylglycerol synthetase (n-C18:0) (EC 2.7.7.41), encoded by g.23273.CDS.2090. MetaNetX MNXR82154.
- CDP-1,2-dioctadecanoylglycerol + Water -> CMP + 2 proton + 1,2-dioctadecanoyl-sn-glycerol 3-phosphate in the cytoplasm. CDP-Diacylglycerol pyrophostatase (n-C18:0) (EC 3.6.1.26), encoded by g.23273.CDS.1387. MetaNetX MNXR81886.
- CDP-1,2-dioctadecanoylglycerol + Glycerol 3-phosphate -> CMP + proton + Phosphatidylglycerophosphate (dioctadecanoyl, n-C18:0) in the cytoplasm. Phosphatidylglycerol synthase (n-C18:0) (EC 2.7.8.5), encoded by g.23273.CDS.4685. MetaNetX MNXR69698.
- Water + Phosphatidylglycerophosphate (dioctadecanoyl, n-C18:0) -> Phosphatidylglycerol (dioctadecanoyl, n-C18:0) + hydrogenphosphate in the cytoplasm. phosphatidylglycerol phosphate phosphatase (n-C18:0) (EC 3.1.3.27), encoded by g.23273.CDS.2860 or g.23273.CDS.3854. MetaNetX MNXR69686.
- CDP-1,2-dioctadecanoylglycerol + L-serine -> CMP + proton + phosphatidylserine (dioctadecanoyl, n-C18:0) in the cytoplasm. Phosphatidylserine syntase (n-C18:0) (EC 2.7.8.8), encoded by g.23273.CDS.5262. MetaNetX MNXR69817.
- proton + phosphatidylserine (dioctadecanoyl, n-C18:0) -> Carbon dioxide + phosphatidylethanolamine (dioctadecanoyl, n-C18:0) in the cytoplasm. Phosphatidylserine decarboxylase (n-C18:0) (EC 4.1.1.65), encoded by g.23273.CDS.1172. MetaNetX MNXR69806.
- 1-octadecanoyl-sn-glycerol 3-phosphate + Octadecanoyl-ACP (n-C18:0ACP) -> acyl carrier protein + 1,2-dioctadecanoyl-sn-glycerol 3-phosphate in the cytoplasm. 1-octadecanoyl-sn-glycerol 3-phosphate O-acyltransferase (n-C18:0) (EC 2.3.1.51), encoded by g.23273.CDS.263. MetaNetX MNXR81586.
- 1-octadecanoyl-sn-glycerol 3-phosphate + Water -> Glycerol 3-phosphate + proton + octadecanoate (n-C18:0) in the cytoplasm. Lysophospholipase L1 (2-acylglycerophosphotidate, n-C18:0) (EC 3.1.1.5), encoded by g.23273.CDS.1995. MetaNetX MNXR69336.
- Glycerol 3-phosphate + cis-octadec-11-enoyl-[acyl-carrier protein] (n-C18:1) -> 1-octadec-11-enoyl-sn-glycerol 3-phosphate + acyl carrier protein in the cytoplasm. glycerol-3-phosphate acyltransferase (C18:1) (EC 2.3.1.15), encoded by g.23273.CDS.1071 or (g.23273.CDS.625 and g.23273.CDS.3436). MetaNetX MNXR82928.
- 1-octadec-11-enoyl-sn-glycerol 3-phosphate + cis-octadec-11-enoyl-[acyl-carrier protein] (n-C18:1) -> acyl carrier protein + 1,2-dioctadec-11-enoyl-sn-glycerol 3-phosphate in the cytoplasm. 1-octadec-7-enoyl-sn-glycerol 3-phosphate O-acyltransferase (n-C18:1) (EC 2.3.1.51), encoded by g.23273.CDS.263. MetaNetX MNXR81588.
- CTP + proton + 1,2-dioctadec-11-enoyl-sn-glycerol 3-phosphate -> CDP-1,2-dioctadec-11-enoylglycerol + Diphosphate in the cytoplasm. CDP-diacylglycerol synthetase (n-C18:1) (EC 2.7.7.41), encoded by g.23273.CDS.2090. MetaNetX MNXR68654.
- CDP-1,2-dioctadec-11-enoylglycerol + Water -> CMP + 2 proton + 1,2-dioctadec-11-enoyl-sn-glycerol 3-phosphate in the cytoplasm. CDP-Diacylglycerol pyrophostatase (n-C18:1) (EC 3.6.1.26), encoded by g.23273.CDS.1387. MetaNetX MNXR68495.
- CDP-1,2-dioctadec-11-enoylglycerol + Glycerol 3-phosphate -> CMP + proton + Phosphatidylglycerophosphate (dioctadec-11-enoyl, n-C18:1) in the cytoplasm. Phosphatidylglycerol synthase (n-C18:1) (EC 2.7.8.5), encoded by g.23273.CDS.4685. MetaNetX MNXR69699.
- Water + Phosphatidylglycerophosphate (dioctadec-11-enoyl, n-C18:1) -> Phosphatidylglycerol (dioctadec-11-enoyl, n-C18:1) + hydrogenphosphate in the cytoplasm. phosphatidylglycerol phosphate phosphatase (n-C18:1) (EC 3.1.3.27), encoded by g.23273.CDS.2860 or g.23273.CDS.3854. MetaNetX MNXR69687.
- CDP-1,2-dioctadec-11-enoylglycerol + L-serine -> CMP + proton + phosphatidylserine (dioctadec-11-enoyl, n-C18:1) in the cytoplasm. Phosphatidylserine syntase (n-C18:1) (EC 2.7.8.8), encoded by g.23273.CDS.5262. MetaNetX MNXR69818.
- proton + phosphatidylserine (dioctadec-11-enoyl, n-C18:1) -> Carbon dioxide + phosphatidylethanolamine (dioctadec-11-enoyl, n-C18:1) in the cytoplasm. Phosphatidylserine decarboxylase (n-C18:1) (EC 4.1.1.65), encoded by g.23273.CDS.1172. MetaNetX MNXR69807.
- 1-octadec-11-enoyl-sn-glycerol 3-phosphate + Water -> Glycerol 3-phosphate + proton + octadecenoate (n-C18:1) in the cytoplasm. Lysophospholipase L1 (2-acylglycerophosphotidate, n-C18:1) (EC 3.1.1.5), encoded by g.23273.CDS.1995. MetaNetX MNXR69337.
- fa4coa,Anteiso-C15:0 CoA Anteisopentadecanoyl-CoA + Glycerol 3-phosphate + proton -> 1-anteisopentadecanoyl-sn-glycerol 3-phosphate (12-methyl-tetradecanoyl, anteiso-C15) + Coenzyme A in the cytoplasm. anteisopentadecanoyl-glycerol-3-phosphate O-acyltransferase (EC 2.3.1.15), encoded by g.23273.CDS.1071 or (g.23273.CDS.3436 and g.23273.CDS.625). MetaNetX MNXR28666.
- 1-anteisopentadecanoyl-sn-glycerol 3-phosphate (12-methyl-tetradecanoyl, anteiso-C15) + fa4coa,Anteiso-C15:0 CoA Anteisopentadecanoyl-CoA -> Coenzyme A + proton + 1,2-dianteisopentadecanoyl-sn-glycerol 3-phosphate (12-methyl-tetradecanoyl, anteiso-C15) in the cytoplasm. anteisopentadecanoyl-1-acylglycerol-3-phosphate O-acyltransferase (EC 2.3.1.51), encoded by g.23273.CDS.263. MetaNetX MNXR28675.
- CTP + proton + 1,2-dianteisopentadecanoyl-sn-glycerol 3-phosphate (12-methyl-tetradecanoyl, anteiso-C15) -> CDP-1,2-dianteisopentadecanoylglycerol (12-methyl-tetradecanoyl, anteiso-C15) + Diphosphate in the cytoplasm. anteisopentadecanoyl-phosphatidate cytidylyltransferase (EC 2.7.7.41), encoded by g.23273.CDS.2090. MetaNetX MNXR80505.
- CDP-1,2-dianteisopentadecanoylglycerol (12-methyl-tetradecanoyl, anteiso-C15) + Glycerol 3-phosphate -> CMP + proton + Phosphatidylglycerophosphate (12-methyl-tetradecanoyl, anteiso-C15) in the cytoplasm. anteisopentadecanoyl-CDPdiacylglycerolsn-glycerol-3-phosphate 3-phosphatidyltransferase (EC 2.7.8.5), encoded by g.23273.CDS.4685. MetaNetX MNXR28720.
- Water + Phosphatidylglycerophosphate (12-methyl-tetradecanoyl, anteiso-C15) -> Phosphatidylglycerol (12-methyl-tetradecanoyl, anteiso-C15) + hydrogenphosphate in the cytoplasm. anteisopentadecanoyl-Phosphatidylglycerophosphate phosphohydrolase (EC 3.1.3.27), encoded by g.23273.CDS.2860 or g.23273.CDS.3854. MetaNetX MNXR28726.
- CDP-1,2-dianteisopentadecanoylglycerol (12-methyl-tetradecanoyl, anteiso-C15) + L-serine -> CMP + proton + Phosphatidylserine (12-methyl-tetradecanoyl, anteiso-C15) in the cytoplasm. anteisopentadecanoyl-CDPdiacylglycerol-serine O-phosphatidyltransferase (EC 2.7.8.8), encoded by g.23273.CDS.5262. MetaNetX MNXR28687.
- proton + Phosphatidylserine (12-methyl-tetradecanoyl, anteiso-C15) -> Carbon dioxide + Phosphatidylethanolamine (12-methyl-tetradecanoyl, anteiso-C15) in the cytoplasm. anteisopentadecanoyl-phosphatidylserine decarboxylase (EC 4.1.1.65), encoded by g.23273.CDS.1172. MetaNetX MNXR28693.
- fa12coa,Anteiso-C17:0 CoA Anteisoheptadecanoyl-CoA + Glycerol 3-phosphate -> 1-anteisoheptadecanoyl-sn-glycerol 3-phosphate (14-methyl-hexadecanoyl, anteiso-C17) + Coenzyme A in the cytoplasm. anteisoheptadecanoyl-glycerol-3-phosphate O-acyltransferase (EC 2.3.1.15), encoded by g.23273.CDS.1071 or (g.23273.CDS.625 and g.23273.CDS.3436). MetaNetX MNXR28663.